Fatty acid elongation in Limosilactobacillus oris F0423
Subsystem of Lactobacillus oris F0423 (Tjmoutinho/Lactobacillus), a genome-scale metabolic model of Limosilactobacillus oris F0423. It holds 13 reactions and 2 genes.
The model file names no subsystems; reactions are grouped by the subsystem or pathway that their identifiers have in BiGG, VMH, KEGG or MetaCyc, so a group may be only a fragment of its pathway.

1. (S)-3-Hydroxyhexadecanoyl-CoA:NAD+ oxidoreductase (rxn03239_c), EC 1.1.1.211, 1.1.1.35
   NAD + (S)-3-Hydroxyhexadecanoyl-CoA <-> NADH + H+ + 3-Oxopalmitoyl-CoA  (cytosol)
   Genes: 944562_._4_._peg_._1673 or 944562_._4_._peg_._1673

2. myristoyl-CoA:acetylCoA C-myristoyltransferase (rxn02804_c), EC 2.3.1.155, 2.3.1.16
   Acetyl-CoA + Myristoyl-CoA <-> CoA + 3-Oxopalmitoyl-CoA  (cytosol)
   Genes: 944562_._4_._peg_._1350

3. Hexanoyl-CoA:acetyl-CoA C-acyltransferase (rxn03248_c), EC 2.3.1.16
   Acetyl-CoA + Hexanoyl-CoA <-> CoA + 3-Oxooctanoyl-CoA  (cytosol)
   Genes: 944562_._4_._peg_._1350

4. (S)-Hydroxyoctanoyl-CoA:NAD+ oxidoreductase (rxn03246_c), EC 1.1.1.211, 1.1.1.35
   NAD + (S)-Hydroxyoctanoyl-CoA <-> NADH + H+ + 3-Oxooctanoyl-CoA  (cytosol)
   Genes: 944562_._4_._peg_._1673 or 944562_._4_._peg_._1673

5. (S)-3-Hydroxytetradecanoyl-CoA:NAD+ oxidoreductase (rxn06777_c), EC 1.1.1.211, 1.1.1.35
   NAD + (S)-3-Hydroxytetradecanoyl-CoA <-> NADH + H+ + 3-Oxotetradecanoyl-CoA  (cytosol)
   Genes: 944562_._4_._peg_._1673 or 944562_._4_._peg_._1673

6. Lauroyl-CoA:acetyl-CoA C-acyltransferase (rxn06510_c), EC 2.3.1.16
   Acetyl-CoA + Lauroyl-CoA <-> CoA + 3-Oxotetradecanoyl-CoA  (cytosol)
   Genes: 944562_._4_._peg_._1350

7. (S)-Hydroxydecanoyl-CoA:NAD+ oxidoreductase (rxn03244_c), EC 1.1.1.211, 1.1.1.35
   NAD + (S)-Hydroxydecanoyl-CoA <-> NADH + H+ + 3-Oxodecanoyl-CoA  (cytosol)
   Genes: 944562_._4_._peg_._1673 or 944562_._4_._peg_._1673

8. Octanoyl-CoA:acetyl-CoA C-acyltransferase (rxn02680_c), EC 2.3.1.16
   Acetyl-CoA + Octanoyl-CoA <-> CoA + 3-Oxodecanoyl-CoA  (cytosol)
   Genes: 944562_._4_._peg_._1350

9. Decanoyl-CoA:acetyl-CoA C-acyltransferase (rxn03243_c), EC 2.3.1.16
   Acetyl-CoA + Decanoyl-CoA <-> CoA + 3-Oxododecanoyl-CoA  (cytosol)
   Genes: 944562_._4_._peg_._1350

10. (S)-3-Hydroxydodecanoyl-CoA:NAD+ oxidoreductase (rxn03242_c), EC 1.1.1.211, 1.1.1.35
   NAD + (S)-3-Hydroxydodecanoyl-CoA <-> NADH + H+ + 3-Oxododecanoyl-CoA  (cytosol)
   Genes: 944562_._4_._peg_._1673 or 944562_._4_._peg_._1673

11. (3S)-3-Hydroxyacyl-CoA:NAD+ oxidoreductase (rxn06037_c), EC 1.1.1.-, 1.1.1.211, 1.1.1.35
   NAD + (S)-3-Hydroxyacyl-CoA <-> NADH + H+ + 3-Oxoacyl-CoA  (cytosol)
   Genes: 944562_._4_._peg_._1673

12. (S)-Hydroxyhexanoyl-CoA:NAD+ oxidoreductase (rxn03249_c), EC 1.1.1.211, 1.1.1.35
   NAD + (S)-Hydroxyhexanoyl-CoA <-> NADH + H+ + 3-Oxohexanoyl-CoA  (cytosol)
   Genes: 944562_._4_._peg_._1673 or 944562_._4_._peg_._1673

13. butanoyl-CoA:acetyl-CoA C-butanoyltransferase (rxn00874_c), EC 2.3.1.16, 2.3.1.9
   Acetyl-CoA + Butyryl-CoA <-> CoA + 3-Oxohexanoyl-CoA  (cytosol)
   Genes: 944562_._4_._peg_._1350 or 944562_._4_._peg_._1350